47678.1147 (emmamglass/PATHGENN): Chloroalkane and chloroalkene degradation
Organism: Bacteroides caccae
3 reactions and 6 genes.
The model file names no subsystems; reactions are grouped by the subsystem or pathway that their identifiers have in BiGG, VMH, KEGG or MetaCyc, so a group may be only a fragment of its pathway.
Gene identifiers with a prefix, such as geo:Geob_2455, appear to be sequence matches in KEGG and can belong to other species.

reaction | equation | compartment | EC | gene rule | PMID
Reduced Ferredoxin:Acetylene Oxidoreductase (Atp-Hydrolysing) | Ethyne + H2O + ATP + H+ + Reducedferredoxin <-> Ethylene + ADP + Phosphate + Oxidizedferredoxin | cytosol | 1.18.6.1 | geo:Geob_2455 or mvn:Mevan_1152 or chd:Calhy_2145 or psab:PSAB_21055 | -
cis-3-Chloro-2-propene-1-ol:NAD+ oxidoreductase | cis-3-Chloro-2-propene-1-ol + NAD <-> cis-3-Chloroallyl aldehyde + NADH + H+ | cytosol | 1.1.1.1 | bfr:BF1290 | -
Formaldehyde dehydrogenase | Formaldehyde + H2O + NAD <-> NADH + Formate + 2 H+ | cytosol | 1.2.1.46 | malk:MalAC0309_0109 | -